# Carbon metabolism - Chlamydia trachomatis L1/1322/p2
KEGG pathway ctrp01200
Organism: Chlamydia trachomatis L1/1322/p2 (Prokaryotes > Bacteria > Chlamydiota > Chlamydia)
Genes are placed on KEGG's reference pathway by orthology. The organism may not use every step.
Class: Pathway map

Carbon metabolism is the most basic aspect of life. This map presents an overall view of central carbon metabolism, where the number of carbons is shown for each compound denoted by a circle, excluding a cofactor (CoA, CoM, THF, or THMPT) that is replaced by an asterisk. The map contains carbon utilization pathways of glycolysis (map00010), pentose phosphate pathway (map00030), and citrate cycle (map00020), and six known carbon fixation pathways (map00710 and map00720) as well as some pathways of methane metabolism (map00680). The six carbon fixation pathways are: (1) reductive pentose phosphate cycle (Calvin cycle) in plants and cyanobacteria that perform oxygenic photosynthesis, (2) reductive citrate cycle in photosynthetic green sulfur bacteria and some chemolithoautotrophs, (3) 3-hydroxypropionate bi-cycle in photosynthetic green nonsulfur bacteria, two variants of 4-hydroxybutyrate pathways in Crenarchaeota called (4) hydroxypropionate-hydroxybutyrate cycle and (5) dicarboxylate-hydroxybutyrate cycle, and (6) reductive acetyl-CoA pathway in methanogenic bacteria.

Glycolysis, core module involving three-carbon compounds (module M00002, complete in this genome):
(1) Glycerone phosphate <=> D-Glyceraldehyde 3-phosphate. D-Glyceraldehyde 3-phosphate <=> Glycerone phosphate (R01015, EC 5.3.1.1). Catalysed by triosephosphate isomerase (TIM): L11322_00338.
(2) D-Glyceraldehyde 3-phosphate <=> 3-Phospho-D-glyceroyl phosphate. Reaction R01061 or R01063. No gene is listed for this step.
(3) 3-Phospho-D-glyceroyl phosphate <=> 3-Phospho-D-glycerate. ATP + 3-Phospho-D-glycerate <=> ADP + 3-Phospho-D-glyceroyl phosphate (R01512, EC 2.7.2.3). Catalysed by phosphoglycerate kinase: L11322_00733.
(4) 3-Phospho-D-glycerate <=> 2-Phospho-D-glycerate. 2-Phospho-D-glycerate <=> 3-Phospho-D-glycerate (R01518, EC 5.4.2.11). Catalysed by 2,3-bisphosphoglycerate-dependent phosphoglycerate mutase: L11322_00763.
(5) 2-Phospho-D-glycerate <=> Phosphoenolpyruvate. 2-Phospho-D-glycerate <=> Phosphoenolpyruvate + H2O (R00658, EC 4.2.1.11). Catalysed by enolase 1/2/3: L11322_00615.
(6) Phosphoenolpyruvate => Pyruvate. ATP + Pyruvate <=> ADP + Phosphoenolpyruvate (R00200, EC 2.7.1.40). Catalysed by pyruvate kinase: L11322_00343.

Pentose phosphate pathway, oxidative phase, glucose-6P => ribulose-5P (module M00006, complete in this genome):
(1) beta-D-Glucose 6-phosphate => D-Glucono-1,5-lactone 6-phosphate. beta-D-Glucose 6-phosphate + NADP+ <=> D-Glucono-1,5-lactone 6-phosphate + NADPH + H+ (R02736, EC 1.1.1.363, 1.1.1.49). Catalysed by glucose-6-phosphate 1-dehydrogenase: L11322_00187. Alternatively: beta-D-Glucose 6-phosphate + NAD+ <=> D-Glucono-1,5-lactone 6-phosphate + NADH + H+ (R10907, EC 1.1.1.363). Catalysed by glucose-6-phosphate 1-dehydrogenase: L11322_00187.
(2) D-Glucono-1,5-lactone 6-phosphate => 6-Phospho-D-gluconate. D-Glucono-1,5-lactone 6-phosphate + H2O <=> 6-Phospho-D-gluconate (R02035, EC 3.1.1.31). Catalysed by 6-phosphogluconolactonase: L11322_00188.
(3) 6-Phospho-D-gluconate => D-Ribulose 5-phosphate. 6-Phospho-D-gluconate + NADP+ <=> D-Ribulose 5-phosphate + CO2 + NADPH + H+ (R01528, EC 1.1.1.44). Catalysed by 6-phosphogluconate dehydrogenase: L11322_00066. Alternatively: 6-Phospho-D-gluconate + NAD+ <=> D-Ribulose 5-phosphate + CO2 + NADH + H+ (R10221, EC 1.1.1.343). Catalysed by 6-phosphogluconate dehydrogenase: L11322_00066.

Citrate cycle, second carbon oxidation, 2-oxoglutarate => oxaloacetate (module M00011, complete in this genome):
(1) 2-Oxoglutarate + Enzyme N6-(lipoyl)lysine => [Dihydrolipoyllysine-residue succinyltransferase] S-succinyldihydrolipoyllysine. 2-Oxoglutarate + Thiamin diphosphate <=> 3-Carboxy-1-hydroxypropyl-ThPP + CO2 (R00621, EC 1.2.4.2). Catalysed by 2-oxoglutarate dehydrogenase E1 component: L11322_00056. Then: 3-Carboxy-1-hydroxypropyl-ThPP + Enzyme N6-(lipoyl)lysine <=> [Dihydrolipoyllysine-residue succinyltransferase] S-succinyldihydrolipoyllysine + Thiamin diphosphate (R03316, EC 1.2.4.2). Catalysed by 2-oxoglutarate dehydrogenase E1 component: L11322_00056. Alternatively: 2-Oxoglutarate + Enzyme N6-(lipoyl)lysine <=> [Dihydrolipoyllysine-residue succinyltransferase] S-succinyldihydrolipoyllysine + CO2 (R01700, EC 1.2.4.2). Catalysed by 2-oxoglutarate dehydrogenase E1 component: L11322_00056.
(2) [Dihydrolipoyllysine-residue succinyltransferase] S-succinyldihydrolipoyllysine => Succinyl-CoA + Enzyme N6-(dihydrolipoyl)lysine. Succinyl-CoA + Enzyme N6-(dihydrolipoyl)lysine <=> CoA + [Dihydrolipoyllysine-residue succinyltransferase] S-succinyldihydrolipoyllysine (R02570, EC 2.3.1.61). Catalysed by 2-oxoglutarate dehydrogenase E2 component (dihydrolipoamide succinyltransferase): L11322_00057, L11322_00415.
(3) Enzyme N6-(dihydrolipoyl)lysine => Enzyme N6-(lipoyl)lysine. Enzyme N6-(dihydrolipoyl)lysine + NAD+ <=> Enzyme N6-(lipoyl)lysine + NADH + H+ (R07618, EC 1.8.1.4). Catalysed by dihydrolipoyl dehydrogenase: L11322_00585.
(4) Succinyl-CoA <=> Succinate. ATP + Succinate + CoA <=> ADP + Orthophosphate + Succinyl-CoA (R00405, EC 6.2.1.5). Catalysed by succinyl-CoA synthetase alpha subunit: L11322_00875; succinyl-CoA synthetase beta subunit: L11322_00874.
(5) Succinate <=> Fumarate. Quinone + Succinate <=> Hydroquinone + Fumarate (R02164, EC 1.3.5.1). Catalysed by succinate dehydrogenase flavoprotein subunit: L11322_00620; succinate dehydrogenase iron-sulfur subunit: L11322_00619; succinate dehydrogenase cytochrome b subunit: L11322_00621.
(6) Fumarate <=> (S)-Malate. (S)-Malate <=> Fumarate + H2O (R01082, EC 4.2.1.2). Catalysed by fumarate hydratase, class II: L11322_00912.
(7) (S)-Malate <=> Oxaloacetate. (S)-Malate + NAD+ <=> Oxaloacetate + NADH + H+ (R00342, EC 1.1.1.37). Catalysed by malate dehydrogenase: L11322_00390.

Pentose phosphate pathway, non-oxidative phase, fructose-6P => ribose-5P (module M00007, complete in this genome):
(1) D-Fructose 6-phosphate + D-Glyceraldehyde 3-phosphate <=> D-Erythrose 4-phosphate + D-Xylulose 5-phosphate (R01067, EC 2.2.1.1). Catalysed by transketolase: L11322_00798.
(2) D-Erythrose 4-phosphate + D-Fructose 6-phosphate <=> Sedoheptulose 7-phosphate + D-Glyceraldehyde 3-phosphate. Reaction R08575. No gene is listed for this step.
(3) Sedoheptulose 7-phosphate + D-Glyceraldehyde 3-phosphate <=> D-Ribose 5-phosphate + D-Xylulose 5-phosphate (R01641, EC 2.2.1.1). Catalysed by transketolase: L11322_00798.
(4) D-Xylulose 5-phosphate <=> D-Ribulose 5-phosphate. D-Ribulose 5-phosphate <=> D-Xylulose 5-phosphate (R01529, EC 5.1.3.1). Catalysed by ribulose-phosphate 3-epimerase: L11322_00123.
(5) D-Ribulose 5-phosphate <=> D-Ribose 5-phosphate. Reaction R01056. No gene is listed for this step.

Glycolysis (Embden-Meyerhof pathway), glucose => pyruvate (module M00001, partly present):
(1) alpha-D-Glucose => alpha-D-Glucose 6-phosphate. Reaction R01786 or R02189 or R09085. No gene is listed for this step.
(2) alpha-D-Glucose 6-phosphate <=> D-Fructose 6-phosphate (R13199, EC 5.3.1.9). Catalysed by glucose-6-phosphate isomerase: L11322_00392.
(3) D-Fructose 6-phosphate => D-Fructose 1,6-bisphosphate. ATP + D-Fructose 6-phosphate <=> ADP + D-Fructose 1,6-bisphosphate (R00756, EC 2.7.1.11). Catalysed by 6-phosphofructokinase 1: L11322_00207.
(4) D-Fructose 1,6-bisphosphate <=> Glycerone phosphate + D-Glyceraldehyde 3-phosphate (R01068, EC 4.1.2.13). Catalysed by fructose-bisphosphate aldolase, class I: L11322_00219.
(5) Glycerone phosphate <=> D-Glyceraldehyde 3-phosphate. Reaction R01015 (L11322_00338), as in step 1 of module M00002.
(6) D-Glyceraldehyde 3-phosphate <=> 3-Phospho-D-glyceroyl phosphate. Reaction R01061 or R01063. No gene is listed for this step.
(7) 3-Phospho-D-glyceroyl phosphate <=> 3-Phospho-D-glycerate. Reaction R01512 (L11322_00733), as in step 3 of module M00002.
(8) 3-Phospho-D-glycerate <=> 2-Phospho-D-glycerate. Reaction R01518 (L11322_00763), as in step 4 of module M00002.
(9) 2-Phospho-D-glycerate <=> Phosphoenolpyruvate. Reaction R00658 (L11322_00615), as in step 5 of module M00002.
(10) Phosphoenolpyruvate => Pyruvate. Reaction R00200 (L11322_00343), as in step 6 of module M00002.

Further reactions:
* Acetyl-CoA => Malonyl-CoA. ATP + Acetyl-CoA + HCO3- <=> ADP + Orthophosphate + Malonyl-CoA (R00742, EC 6.4.1.2). Catalysed by acetyl-CoA carboxylase, biotin carboxylase subunit: L11322_00126; acetyl-CoA carboxylase carboxyl transferase subunit alpha: L11322_00271; acetyl-CoA carboxylase carboxyl transferase subunit beta: L11322_00299; acetyl-CoA carboxylase biotin carboxyl carrier protein: L11322_00125.
* D-Erythrose 4-phosphate + Glycerone phosphate => Sedoheptulose 1,7-bisphosphate. Sedoheptulose 1,7-bisphosphate <=> Glycerone phosphate + D-Erythrose 4-phosphate (R01829, EC 4.1.2.13). Catalysed by fructose-bisphosphate aldolase, class I: L11322_00219.
* Glycine => L-Serine. 5,10-Methylenetetrahydrofolate + Glycine + H2O <=> Tetrahydrofolate + L-Serine (R00945, EC 2.1.2.1). Catalysed by glycine hydroxymethyltransferase: L11322_00451.
* Glycine => Ammonia. Glycine + Tetrahydrofolate + NAD+ <=> 5,10-Methylenetetrahydrofolate + Ammonia + CO2 + NADH + H+ (R01221, EC 1.4.1.27). Catalysed by dihydrolipoyl dehydrogenase: L11322_00585; glycine cleavage system H protein: L11322_00288.
* 10-Formyltetrahydrofolate => 5,10-Methenyltetrahydrofolate. 5,10-Methenyltetrahydrofolate + H2O <=> 10-Formyltetrahydrofolate + H+ (R01655, EC 3.5.4.9). Catalysed by methylenetetrahydrofolate dehydrogenase (NADP+) / methenyltetrahydrofolate cyclohydrolase: L11322_00081.
* 5,10-Methenyltetrahydrofolate => 5,10-Methylenetetrahydrofolate. 5,10-Methylenetetrahydrofolate + NADP+ <=> 5,10-Methenyltetrahydrofolate + NADPH (R01220, EC 1.5.1.5). Catalysed by methylenetetrahydrofolate dehydrogenase (NADP+) / methenyltetrahydrofolate cyclohydrolase: L11322_00081.
* Dihydrolipoylprotein => Lipoylprotein. Dihydrolipoylprotein + NAD+ <=> Lipoylprotein + NADH + H+ (R03815, EC 1.8.1.4). Catalysed by dihydrolipoyl dehydrogenase: L11322_00585.
* Pyruvate => Acetyl-CoA. Pyruvate + CoA + NAD+ <=> Acetyl-CoA + CO2 + NADH + H+ (R00209, EC 1.2.1.104). Catalysed by pyruvate dehydrogenase E1 component subunit alpha: L11322_00251; pyruvate dehydrogenase E1 component subunit beta: L11322_00252; dihydrolipoyl dehydrogenase: L11322_00585; pyruvate dehydrogenase E2 component (dihydrolipoyllysine-residue acetyltransferase): L11322_00253.
* 2-Oxoglutarate => Succinyl-CoA. 2-Oxoglutarate + CoA + NAD+ <=> Succinyl-CoA + CO2 + NADH + H+ (R08549, EC 1.2.1.105). Catalysed by 2-oxoglutarate dehydrogenase E1 component: L11322_00056; dihydrolipoyl dehydrogenase: L11322_00585; 2-oxoglutarate dehydrogenase E2 component (dihydrolipoamide succinyltransferase): L11322_00057, L11322_00415.
* alpha-D-Glucose 6-phosphate <=> beta-D-Fructose 6-phosphate (R02740, EC 5.3.1.9). Catalysed by glucose-6-phosphate isomerase: L11322_00392.

Modules complete in this genome:
* Citrate cycle, second carbon oxidation, 2-oxoglutarate => oxaloacetate (M00011)
* Glycolysis, core module involving three-carbon compounds (M00002)
* Pentose phosphate pathway, oxidative phase, glucose-6P => ribulose-5P (M00006)
* Pentose phosphate pathway, non-oxidative phase, fructose-6P => ribose-5P (M00007)
* Pyruvate oxidation, pyruvate => acetyl-CoA (M00307)
